Sinorhizobium_meliloti_1021_SEED_model (Unsaif/metabolic_modelling_advancements): Reactions with no subsystem (part 3 of 3)
Organism: Sinorhizobium meliloti 1021
458 reactions and 369 genes.

- H+ + 4-methyl-3-oxo-pentanoyl-ACP + NADPH <=> NADP + 4-methyl-3-hydroxy-pentanoyl-ACP in the cytosol_0. 4-methyl-3-oxo-pentanoyl-ACP:NADP+ oxidoreductase (EC 1.1.1.0), encoded by smc02522 or smc00778 or smc00264 or smb20871 or sma1629 or sma1398 or smc02037 or smc00372 or smc01157 or smc00136 or smc01571 or sma2019 or smc00572 or smc04391 or smc02041 or smb21474 or sma2165 or sma1367 or smb20210 or smc01991 or sma1629 or smc00268 or smc00880.
- 4-methyl-3-hydroxy-pentanoyl-ACP <=> H2O + 4-methyl-trans-pent-2-enoyl-ACP in the cytosol_0. 4-methyl-3-hydroxy-pentanoyl-ACP hydro-lyase (EC 4.2.1.0), encoded by smc02092 or smc04277.
- H+ + 4-methyl-trans-pent-2-enoyl-ACP + NADPH => NADP + 4-methyl-pentanoyl-ACP in the cytosol_0. 4-methyl-trans-pent-2-enoyl-ACP:NADP+ oxidoreductase (A-specific) (EC 1.3.1.0), encoded by smb20493.
- H+ + NADH + 4-methyl-trans-pent-2-enoyl-ACP => NAD + 4-methyl-pentanoyl-ACP in the cytosol_0. 4-methyl-trans-pent-2-enoyl-ACP:NAD+ oxidoreductase (A-specific) (EC 1.3.1.0), encoded by smc00005 or smc00326.
- 5-methyl-3-oxo-hexanoyl-ACP + H+ + NADPH <=> NADP + 5-methyl-3-hydroxy-hexanoyl-ACP in the cytosol_0. 5-methyl-3-oxo-hexanoyl-ACP:NADP+ oxidoreductase (EC 1.1.1.0), encoded by smc02522 or smc00778 or smc00264 or smb20871 or sma1629 or sma1398 or smc02037 or smc00372 or smc01157 or smc00136 or smc01571 or sma2019 or smc00572 or smc04391 or smc02041 or smb21474 or sma2165 or sma1367 or smb20210 or smc01991 or sma1629 or smc00268 or smc00880.
- 5-methyl-3-hydroxy-hexanoyl-ACP <=> H2O + 5-methyl-trans-hex-2-enoyl-ACP in the cytosol_0. 5-methyl-3-hydroxy-hexanoyl-ACP hydro-lyase (EC 4.2.1.0), encoded by smc02092 or smc04277.
- H+ + 5-methyl-trans-hex-2-enoyl-ACP + NADPH => NADP + 5-methyl-hexanoyl-ACP in the cytosol_0. 5-methyl-trans-hex-2-enoyl-ACP:NADP+ oxidoreductase (A-specific) (EC 1.3.1.0), encoded by smb20493.
- H+ + NADH + 5-methyl-trans-hex-2-enoyl-ACP => 5-methyl-hexanoyl-ACP + NAD in the cytosol_0. 5-methyl-trans-hex-2-enoyl-ACP:NAD+ oxidoreductase (A-specific) (EC 1.3.1.0), encoded by smc00005 or smc00326.
- H+ + H2O + met-L-ala-L <=> L-Methionine + L-Alanine in the cytosol_0. aminopeptidase, encoded by sma1473 or smc02825 or (smb21002 or smc00298) or smc00585 or smc02370.
- H2O + ala-L-Thr-L <=> L-Threonine + L-Alanine in the cytosol_0. aminopeptidase, encoded by smc02825 or sma1473 or smc02370 or (smb21002 or smc00298) or smc00585.
- H2O + ala-L-glu-L <=> L-Glutamate + L-Alanine in the cytosol_0. aminopeptidase, encoded by smc02825 or sma1473 or smc02370 or (smb21002 or smc00298) or smc00585.
- L-3-Cyanoalanine + H+ + L-Glutamate => gamma-Glutamyl-3-aminopropiononitrile + H2O + CO2 in the cytosol_0. (5-Glutamyl)-peptide:amino-acid 5-glutamyltransferase (EC 2.3.2.2), encoded by smb20585.
- H2O + gly-glu-L <=> L-Glutamate + Glycine in the cytosol_0. aminopeptidase, encoded by smc02825 or sma1473 or smc02370 or (smb21002 or smc00298) or smc00585.
- 2 ATP + H2O + Hydrogenobyrinate + 2 L-Glutamine <=> Hydrogenobyrinate diamide + PPi + 2 L-Glutamate + 2 ADP in the cytosol_0. Hydrogenobyrinate  <=> Hydrogenobyrinate a,c diamide, encoded by smc04282.
- 4-Hydroxy-L-glutamate + 2-Oxoglutarate <=> 4-Hydroxy-2-oxoglutarate + L-Glutamate in the cytosol_0. 4-Hydroxy-L-glutamate:2-oxoglutarate aminotransferase (EC 2.6.1.23), encoded by smc04326 or smc01578 or smc00294 or smc00387 or smc02262 or smb20039 or smc01969 or smc04386.
- 10-Formyltetrahydrofolate + ATP + L-Glutamate => H+ + Phosphate + ADP + 10-Formyl-THF-L-glutamate in the cytosol_0. 10-Formyltetrahydrofolate:L-glutamate ligase (ADP-forming) (EC 6.3.2.17), encoded by smc02763 and smc02763.
- N5-Methyl-L-glutamine + L-Glutamate + H2O <=> L-Glutamate + N-Methyl-L-glutamate + NH3 in the cytosol_0. N-methyl-L-glutamate synthase (EC 2.1.1.21), encoded by smc02610 and smc02611 and smc02612.
- H2O + NADH + N-Methyl-L-glutamate <=> NAD + Formaldehyde + L-Glutamate in the cytosol_0. N-methyl glutamate dehydrogenase (EC 1.5.99.5), encoded by smc02605 and smc02606 and smc02607 and smc02608.
- N-acetylglutaminylglutamine + L-Glutamine <=> N-acetylglutaminylglutamine amide + L-Glutamate in the cytosol_0. N-acetylglutaminylglutamine amide synthase, encoded by smb20481.
- H+ + O2 + NADH + (CH3)2NH <=> H2O + NAD + Formaldehyde + Methanamine in the cytosol_0. dimethylamine monooxygenase (EC 1.14.13.-), encoded by smc04150 and smc04151 and smc04152 and smc04153.
- H+ + O2 + NADH + Stachydrine <=> H2O + NAD + Formaldehyde + N-methyl-L-proline in the cytosol_0. Stachydrine N-demethylation (EC 1.14.13.-), encoded by sma0751 and sma0752 and sma0753.
- N-methyl-L-proline + H2O + O2 <=> H2O2 + Formaldehyde + L-Proline in the cytosol_0. N-methyl-L-proline N-demethylation (EC 1.5.3.-), encoded by smb21570.
- gly-asp-L + H2O <=> L-Aspartate + Glycine in the cytosol_0. aminopeptidase (EC 3.4.13.18), encoded by smc02825 or sma1473 or smc02370 or (smb21002 or smc00298) or smc00585.
- Gly-Cys + H2O <=> L-Cysteine + Glycine in the cytosol_0. Gly-Cys aminopeptidase (EC 3.4.11.2), encoded by smc02825 or sma1473 or smc02370 or (smb21002 or smc00298) or smc00585.
- gly-asn-L + H2O <=> L-Asparagine + Glycine in the cytosol_0. aminopeptidase, encoded by smc02825 or sma1473 or smc02370 or (smb21002 or smc00298) or smc00585.
- Gly-Leu + H2O <=> L-Leucine + Glycine in the cytosol_0. Gly-Leu aminopeptidase (EC 3.4.11.2), encoded by smc02825 or sma1473 or smc02370 or (smb21002 or smc00298) or smc00585.
- H2O + L-alanylglycine <=> L-Alanine + Glycine in the cytosol_0. aminopeptidase (EC 3.4.13.18), encoded by smc02825 or sma1473 or smc02370 or (smb21002 or smc00298) or smc00585.
- H2O + Gly-Gln <=> L-Glutamine + Glycine in the cytosol_0. aminopeptidase (EC 3.4.13.18), encoded by smc02825 or sma1473 or smc02370 or (smb21002 or smc00298) or smc00585.
- Gly-Phe + H2O <=> L-Phenylalanine + Glycine in the cytosol_0. Gly-Phe aminopeptidase (EC 3.4.11.2), encoded by smc02825 or sma1473 or smc02370 or (smb21002 or smc00298) or smc00585.
- H2O + Gly-Tyr <=> L-Tyrosine + Glycine in the cytosol_0. Gly-Try aminopeptidase (EC 3.4.11.2), encoded by smc02825 or sma1473 or smc02370 or (smb21002 or smc00298) or smc00585.
- Gly-Met + H2O <=> L-Methionine + Glycine in the cytosol_0. aminopeptidase (EC 3.4.13.18), encoded by smc02825 or sma1473 or smc02370 or (smb21002 or smc00298) or smc00585.
- ATP + 1-deoxy-D-xylulose5-phosphate + L-Tyrosine + L-Cysteine => 4-Hydroxy-benzylalcohol + AMP + 4-Methyl-5--2-phosphoethyl-thiazole + L-Alanine + H2O + CO2 + PPi in the cytosol_0. thiazole phosphate synthesis, encoded by (smb23463 and smb20617.
- H2O + ala-L-asp-L <=> L-Aspartate + L-Alanine in the cytosol_0. aminopeptidase (EC 3.4.13.18), encoded by smc02825 or sma1473 or smc02370 or (smb21002 or smc00298) or smc00585.
- H2O + Ala-His <=> L-Histidine + L-Alanine in the cytosol_0. aminopeptidase (EC 3.4.13.18), encoded by smc02825 or sma1473 or smc02370 or (smb21002 or smc00298) or smc00585.
- H2O + Ala-Gln <=> L-Glutamine + L-Alanine in the cytosol_0. aminopeptidase (EC 3.4.13.18), encoded by smc02825 or sma1473 or smc02370 or (smb21002 or smc00298) or smc00585.
- 2 L-Glutamine + Acetyl-CoA <=> N-acetylglutaminylglutamine + CoA + H2O + H+ in the cytosol_0. N-acetylglutaminylglutamine synthase, encoded by smb20482.
- Succinate + Cystathionine <=> L-Cysteine + O-Succinyl-L-homoserine in the cytosol_0. O-Succinyl-L-homoserine succinate-lyase (adding cysteine) (EC 2.5.1.48), encoded by smc02595 or smc01976 or smc01666.
- L-Cysteine => L-Alanine + S in the cytosol_0. sulphur atom for Fe–S cluster biogenesis (EC 2.8.1.7), encoded by smc00529.
- 4 Fe2+ + 2 S => Iron sulfur cluster in the cytosol_0. Iron sulfur cluster assembly, encoded by smc01006.
- hemeO + Molybdate + Iron sulfur cluster + Mg + ATP + H+ + H+ + Homocitrate + Thiamin + Oxidized glutathione + Pyridoxol + Calomide => Symbiosis cofactors in the cytosol_0. Symbiosis cofactors, spontaneous (no gene).
- H2O + LACT <=> D-Glucose + Galactose in the cytosol_0. Lactose galactohydrolase (EC 3.2.1.108), encoded by smb21655.
- D-Glucose <=> D-Fructose in the cytosol_0. xylose isomerase (EC 5.3.1.5), encoded by smc03163.
- ATP + D-Fructose <=> D-fructose-6-phosphate + ADP in the cytosol_0. ATP:D-fructose 6-phosphotransferase (EC 2.7.1.1), encoded by smc02167 or smc02846 or smb21374 or smc02164.
- D-fructose-6-phosphate + PPi <=> H+ + Phosphate + D-fructose-1,6-bisphosphate in the cytosol_0. Pyrophosphate:D-fructose-6-phosphate 1-phosphotransferase (EC 2.7.1.90), encoded by smc01852.
- D-glucose-6-phosphate <=> D-fructose-6-phosphate in the cytosol_0. D-Glucose-6-phosphate ketol-isomerase (EC 5.3.1.9), encoded by smc02042.
- D-mannose-6-phosphate <=> D-fructose-6-phosphate in the cytosol_0. D-Mannose-6-phosphate ketol-isomerase (EC 5.3.1.8), encoded by smc03111.
- H2O + Lactulose <=> D-Fructose + Galactose in the cytosol_0. Lactulose galactohydrolase (EC 3.2.1.108), encoded by smb21655.
- D-Psicose <=> D-Fructose in the cytosol_0. Psicose isomerase, encoded by smb20488.
- H2O + Methyl beta-D-galactoside <=> Methane + Galactose in the cytosol_0. Methyl beta D galactoside galactohydrolase (EC 3.2.1.108), encoded by smb21655.
- fe3 [extracellular_0] + 2 Citrate [extracellular_0] + ATP [cytosol_0] + H2O [cytosol_0] => fe3 [cytosol_0] + H+ [cytosol_0] + 2 Citrate [cytosol_0] + Phosphate [cytosol_0] + ADP [cytosol_0]. iron (III) dicitrate transport via ABC system, encoded by smb21430.
- Citrate <=> Oxaloacetate + Acetate in the cytosol_0. Citrate oxaloacetate-lyase ((pro-3S)-CH2COO- -->acetate) (EC 4.1.3.6), encoded by smc03793.
- 2 Rhizobactin core + Decanoate <=> 2 Acetate + Rhizobactin in the cytosol_0. rhizobactin 1021 synthase, encoded by sma2339.
- tetra-GlcNac + H2O <=> Acetate + H+ + deacetylated tetra-GlcNac in the cytosol_0. Nod factor backbone deacetylase, encoded by sma0868.
- deacetylated tetra-GlcNac + Acetyl-CoA <=> CoA + H+ + Acetylated, deacetylated tetra-GlcNac in the cytosol_0. Nod factor acetyltransferase, encoded by sma0772.
- Citrate <=> Isocitrate in the cytosol_0. citrate hydro-lyase (EC 4.2.1.3), encoded by smc03846.
- 2 N4-acetyl-N4-hydroxy-1-aminopropane + Citrate <=> 2 H2O + Rhizobactin core in the cytosol_0. rhizobactin 1021 core synthase (EC 6.3.2.38, 6.3.2.39), encoded by sma2404 and sma2410.
- 2 Isobutyryl-CoA + O2 => 2 Methacrylyl-CoA + 2 H2O in the cytosol_0. 2-Methylpropanoyl-CoA:oxygen 2,3-oxidoreductase (EC 1.3.99.2), encoded by sma1400 or smc01639 or sma2091.
- ATP + AIR + H2CO3 => 5'-Phosphoribosyl-4-carboxy-5-aminoimidazole + H+ + Phosphate + ADP in the cytosol_0. NCAIR synthetase and NCAIR mutase, encoded by smc04001 and smc04002.
- Precorrin 3A + 0.5 O2 <=> Precorrin 3B in the cytosol_0. Precorrin 3A + Oxygen <=> Precorrin 3B, encoded by smc03193.
- H2O + 1,3-Bisphospho-D-glycerate => 2 H+ + Phosphate + 3-Phosphoglycerate in the cytosol_0. 3-Phospho-D-glyceroyl phosphate phosphohydrolase (EC 3.6.1.7), encoded by smb20590.
- 2-Demethylmenaquinone 8 + Glycolate => Glyoxalate + 2-Demethylmenaquinol 8 in the cytosol_0. Glycolate oxidase, encoded by smc00926 and smc00832 and smc00833.
- H2O + Glyoxalate + NAD <=> 2 H+ + Oxalate + NADH in the cytosol_0. aldehyde dehydrogenase (glyoxylate, NAD), encoded by sma0796 or sma0220.
- Ubiquinone-8 + Glycolate <=> Ubiquinol-8 + Glyoxalate in the cytosol_0. Glycolate oxidase, encoded by smc00926 and smc00832 and smc00833.
- TTP + NAD <=> NADP + dTDP in the cytosol_0. NAD kinase (dTTP) (EC 2.7.1.23), encoded by smc01331.
- H2O + 2-Acyl-sn-glycero-3-phosphoethanolamine tetradec-7-enoyl => H+ + Glycerophosphoethanolamine + tetradecenoate in the cytosol_0. Lysophospholipase L2 (2-acylglycerophosphoethanolamine, n-C14:1) (EC 3.1.1.5), encoded by smc04041 or smc02818.
- H+ + ATP + CoA + fa3 => AMP + PPi + fa3coa in the cytosol_0. FACOAL150(ISO) (EC 6.2.1.3), encoded by smc00592 or smc02162 or smc00965 or smc00261.
- ATP + NH3 + Undecaprenyl-diphospho-N-acetylmuramoyl--N-acetylglucosamine-L-ala-D-glu-meso-2-6-diaminopimeloyl-D-ala-D-ala => H+ + Phosphate + Undecaprenyl-diphospho-N-acetylmuramoyl-(N-acetylglucosamine)-L-alanyl-D-glutaminyl-meso-2,6-diaminopimeloyl-D-alanyl-D-alanine + ADP in the cytosol_0. Undecaprenyl-diphospho-N-acetylmuramoyl-(N-acetylglucosamine)- (EC 6.3.1.2), encoded by smc00948.
- H2O + DKDI => H+ + DKH in the cytosol_0. rxn03931 (EC 3.7.1.-), encoded by smc01166.
- ATP + DKH <=> DKHP + ADP in the cytosol_0. ATP:5-dehydro-2-deoxy-D-gluconate 6-phosphotransferase (EC 2.7.1.92), encoded by smc00432 and smc01165.
- H2O + 2-Acyl-sn-glycero-3-phosphoglycerol tetradec-7-enoyl => H+ + tetradecenoate + Glycerophosphoglycerol in the cytosol_0. Lysophospholipase L2 (2-acylglycerophosphoglycerol, n-C14:1) (EC 3.1.1.5), encoded by smc04041 or smc02818.
- H+ + H2O + L-2-Lysophosphatidylethanolamine => ocdca + Glycerophosphoethanolamine in the cytosol_0. Lysophospholipase L1 (2-acylglycerophosphoethanolamine, n-C18:0) (periplasm) (EC 3.1.1.5), encoded by smc04041 or smc02818.
- FAD + H2O + D-Alanine <=> Pyruvate + NH3 + FADH2 in the cytosol_0. D-Amino acid dehydrogenase (EC 1.4.99.1), encoded by smc03265 or smc00797 or smc03200.
- ALCTT + TPP <=> 2-Hydroxyethyl-ThPP + Pyruvate in the cytosol_0. 2-Acetolactate pyruvate-lyase (carboxylating) (EC 2.2.1.6), encoded by smc01431 and smc01430.
- 2-Hydroxyethyl-ThPP + 2-Oxobutyrate <=> 2-Aceto-2-hydroxybutanoate + TPP in the cytosol_0. (S)-2-Aceto-2-hydroxybutanoate pyruvate-lyase (carboxylating) (EC 2.2.1.6), encoded by smc01431 and smc01430.
- ALCTT <=> 2-Oxo-3-hydroxyisovalerate in the cytosol_0. 2-Acetolactate methylmutase (EC 5.4.99.3), encoded by smc04346.
- 2-Octaprenyl-6-methoxyphenol + O2 => H2O + 2-Octaprenyl-6-methoxy-1,4-benzoquinone in the cytosol_0. 2-octaprenyl-6-methoxyphenol hydroxylase, encoded by smc03804 or smc00316.
- H+ + ATP + fa6 + CoA => AMP + PPi + fa6coa in the cytosol_0. FACOAL160(ISO) (EC 6.2.1.3), encoded by smc00592 or smc02162 or smc00965 or smc00261.
- Dihydrolipoamide + NAD <=> Lipoamide + H+ + NADH in the cytosol_0. Dihydrolipoamide:NAD+ oxidoreductase (EC 1.8.1.4), encoded by smc02487 or smc03204 or smc01035.
- ATP + Sulfate + H2O + GTP <=> APS + Phosphate + PPi + GDP in the cytosol_0. Sulfate adenyltransferase (EC 2.7.7.4), encoded by (smc00091 or sma0855 or smb21223) and (smb21224 or smc00090 or sma0857).
- APS + trdrd => trdox + AMP + Sulfite in the cytosol_0. APSPTi (EC 1.8.4.10), encoded by smc00092 and smc00092.
- trdox + H2O + Peptide-L-methionine <=> Peptide-L-methionine (R)-S-oxide + trdrd in the cytosol_0. peptide-methionine:thioredoxin-disulfide S-oxidoreductase (EC 1.8.4.12), encoded by smc00117 or smc01724 or sma1894.
- H2S2O3 + trdrd + O-Acetyl-L-serine => trdox + L-Cysteine + Sulfite + Acetate in the cytosol_0. cysteine synthase (Thiosulfate) (EC 2.5.1.47), encoded by smc00421 or smc01174.
- H+ + ATP + CoA + fa11 => AMP + fa11coa + PPi in the cytosol_0. FACOAL170(ISO) (EC 6.2.1.3), encoded by smc00592 or smc02162 or smc00965 or smc00261.
- H+ + NADH + 2-Demethylmenaquinone 8 => NAD + 2-Demethylmenaquinol 8 in the cytosol_0. NADH dehydrogenase (demethylmenaquinone-8 & 0 protons) (EC 1.6.5.3), encoded by smc04452 or smb20861.
- NG,NG-Dimethyl-L-arginine + H2O => (CH3)2NH + Citrulline in the cytosol_0. NG,NG-Dimethyl-L-arginine dimethylamidohydrolase (EC 3.5.3.18), encoded by smb21304.
- 2 NO + 2 O2 + NADPH <=> H+ + NADP + 2 Nitrate in the cytosol_0. nitric oxide, NADPH2:oxygen oxidoreductase (EC 1.14.12.17), encoded by sma1191.
- 2 NO + NADH + 2 O2 <=> H+ + 2 Nitrate + NAD in the cytosol_0. nitric oxide, NAD(P)H2:oxygen oxidoreductase (EC 1.14.12.17), encoded by sma1191.
- H2O + Cystathionine => Pyruvate + NH3 + Homocysteine in the cytosol_0. Cystathionine L-homocysteine-lyase (deaminating) (EC 4.4.1.8), encoded by smc02117.
- H+ + ATP + fa1 + CoA => AMP + PPi + fa1coa in the cytosol_0. FACOAL140(ISO) (EC 6.2.1.3), encoded by smc00592 or smc02162 or smc00965 or smc00261.
- 2 H2O + Arabinan => 3 L-Arabinose in the cytosol_0. alpha-N-arabinofuranosidase (EC 3.2.1.55), encoded by smb20924.
- H+ + 2-C-methyl-D-erythritol2-4-cyclodiphosphate + NADH => H2O + NAD + 1-Hydroxy-2-methyl-2-butenyl 4-diphosphate in the cytosol_0. MECDPDH, encoded by smc03888.
- H+ + Tartrate => CO2 + Glycerate in the cytosol_0. R Tartrate carboxy lyase (EC 4.1.1.73), encoded by sma1846 and sma1846.
- GMP + dATP <=> dADP + GDP in the cytosol_0. guanylate kinase (GMP:dATP) (EC 2.7.4.8), encoded by smc00577 or smb21170.
- H+ + ATP + fa4 + CoA => AMP + fa4coa + PPi in the cytosol_0. FACOAL150(anteiso) (EC 6.2.1.3), encoded by smc00592 or smc02162 or smc00965 or smc00261.
- H2O + AIR <=> 2 H+ + Phosphate + Toxopyrimidine + Glycolaldehyde + 0.5 O2 in the cytosol_0. 4-amino-5-hydroxymethyl-2-methylpyrimidine synthetase, encoded by smb20615.
- H+ + AMP + Triphosphate <=> PPi + ADP in the cytosol_0. adenylate kinase (Inorganic triphosphate) (EC 2.7.4.3), encoded by smc01288.
- 4a-Hydroxytetrahydrobiopterin <=> Dihydrobiopterin + H2O in the cytosol_0. 4a-hydroxytetrahydrobiopterin hydro-lyase (EC 4.2.1.96), encoded by smc03834.
- Pyrroloquinoline-quinone + Methanol => PQQH2 + Formaldehyde in the cytosol_0. rxn00847 (EC 1.1.99.8), encoded by smb20173.
- H+ + NADP + Reducedferredoxin <=> Oxidizedferredoxin + NADPH in the cytosol_0. Ferredoxin:NADP+ oxidoreductase (EC 1.18.1.2), encoded by smc02122 or sma0811.
- Inositol 1-phosphate <=> D-glucose-6-phosphate in the cytosol_0. 1L-myo-Inositol-1-phosphate lyase (isomerizing) (EC 5.5.1.4), encoded by smb20249.
- H+ + ATP + fa12 + CoA => fa12coa + AMP + PPi in the cytosol_0. FACOAL170(anteiso) (EC 6.2.1.3), encoded by smc00592 or smc02162 or smc00965 or smc00261.
- H2O + 2-tetradec-7-enoyl-sn-glycerol 3-phosphate => H+ + Glycerol-3-phosphate + tetradecenoate in the cytosol_0. Lysophospholipase L2 (2-acylglycerophosphotidate, n-C14:1) (EC 3.1.1.5), encoded by smc04041 or smc02818.
- ATP + NH3 + Undecaprenyl-diphospho-N-acetylmuramoyl-(N-acetylglucosamine)-L-alanyl-D-glutamyl-L-lysyl-D-alanyl-D-alanine => H+ + Phosphate + Undecaprenyl-diphospho-N-acetylmuramoyl-(N-acetylglucosamine)-L-alanyl-D-glutaminyl-L-lysyl-D-alanyl-D-alanine + ADP in the cytosol_0. Undecaprenyl-diphospho-N-acetylmuramoyl-(N-acetylglucosamine)- (EC 6.3.1.2), encoded by smc00948.
- 3-Hydroxyisobutyrate + NAD <=> H+ + 3-Oxo-2-methylpropanoate + NADH in the cytosol_0. 3-Hydroxy-2-methylpropanoate:NAD+ oxidoreductase (EC 1.1.1.35), encoded by (smb20710 or smb20751) or (smc01638 or smc02227).
- 3-Oxo-2-methylpropanoate + NAD + CoA <=> Propionyl-CoA + CO2 + NADH in the cytosol_0. 2-Methyl-3-oxopropanoate:NAD+ oxidoreductase (CoA-propanoylating) (EC 1.2.1.27), encoded by smc00781.
- H2O + NAD + Aminoacetaldehyde => 2 H+ + NADH + Glycine in the cytosol_0. aldehyde dehydrogenase (aminoacetaldehyde, NAD), encoded by sma0796 or sma0220.
- gly-pro-L + H2O => H+ + L-Proline + Glycine in the cytosol_0. aminopeptidase, encoded by smc02825 or sma1473 or smc02370 or (smb21002 or smc00298) or smc00585.
- H2O + Ala-Leu => L-Leucine + L-Alanine in the cytosol_0. aminopeptidase (EC 3.4.13.18), encoded by smc02825 or sma1473 or smc02370 or (smb21002 or smc00298) or smc00585.
- 2-Demethylmenaquinone 8 + S-Adenosyl-L-methionine => H+ + S-Adenosyl-homocysteine + Menaquinone 8 in the cytosol_0. S-adenosylmethione:2-demethylmenaquinone methyltransferase, encoded by smc01155.
- H+ + NADH + Menaquinone 8 => NAD + Menaquinol 8 in the cytosol_0. NADH dehydrogenase (menaquinone-8 & 0 protons) (EC 1.6.5.3), encoded by smc04452 or smb20861.
- Menaquinone 8 + Glycolate => Glyoxalate + Menaquinol 8 in the cytosol_0. Glycolate oxidase, encoded by smc00926 and smc00832 and smc00833.
- S-Dihydroorotate + Menaquinone 8 => Orotate + Menaquinol 8 in the cytosol_0. dihydroorotic acid (menaquinone-8) (EC 1.3.3.1), encoded by smc02245.
- 4 H+ + 4 Cytochrome c2+ + O2 <=> 2 H2O + 4 Cytochrome c3+ in the cytosol_0. Ferrocytochrome-c:oxygen oxidoreductase (EC 1.9.3.1), encoded by (sma0769 or sma1213 or sma0617) or smc01983 or (smc00009 or smb20174 or smb21368) or smc01985 or (smc00010 or smb21370) or (sma0766 or sma0615 or sma1216) or (sma0616 or sma1214 or sma0767) or (sma0765 or sma1220 or sma0612) or (smb21370 or smc00013) or smc01982 or smc03941 or smc01984.
- NADH + Nitrous oxide => H2O + N2 + NAD in the cytosol_0. Nitrogen:(NAD) oxidoreductase (N2O-forming) (EC 1.7.99.6), encoded by sma1182.
- H2O + 5-Hydroxyisourate => CO2 + (R)-Allantoin in the cytosol_0. rxn04132, encoded by smb20872 or smb21285.
- H2O + 5-Hydroxyisourate => Allantoin + CO2 in the cytosol_0. rxn04133, spontaneous (no gene).
- Allantoin + H2O <=> H+ + Allantoate in the cytosol_0. Allantoin amidohydrolase (EC 3.5.2.5), encoded by sma0552.
- Succinylbenzoyl-CoA => 1-4-Dihydroxy-2-naphthoate + CoA in the cytosol_0. O-Succinylbenzoyl-CoA 1,4-dihydroxy-2-naphthoate-lyase (EC 4.1.3.36), encoded by unknown gene.
- Isochorismate + H+ + 2-Oxoglutarate => Pyruvate + CO2 + SHCHC in the cytosol_0. isochorismate:2-oxoglutarate:cyclodienyltransferase(decarboxylating, (EC 2.5.1.64), encoded by unknown gene.
- all-trans-Hexaprenyl diphosphate + Isopentenyldiphosphate => all-trans-Heptaprenyl diphosphate + PPi in the cytosol_0. trans-hexaprenyltranstransferase (EC 2.5.1.30), encoded by unknown gene.
- Isopentenyldiphosphate + all-trans-Heptaprenyl diphosphate => Farnesylfarnesylgeraniol + PPi in the cytosol_0. rxn12008 (EC 2.5.1.-), encoded by unknown gene.
- Putrescine + S-Adenosyl-L-methionine => 5-Methylthioadenosine + CO2 + Spermidine in the cytosol_0. Spermidine synthase, encoded by unknown gene.
- ATP + heptosyl-heptosyl-kdo2-lipidA => ADP + phospho-heptosyl-heptosyl-kdo2-lipidA in the cytosol_0. LPS heptose kinase I (LPS core synthesis) (EC 2.7.-.-), encoded by unknown gene.
- ADP-L-glycero-D-manno-heptose + phospho-heptosyl-heptosyl-kdo2-lipidA => heptosyl-phospho-heptosyl-heptosyl-kdo2-lipidA + ADP in the cytosol_0. heptosyltransferase III (LPS core synthesis) (EC 2.4.1.-), encoded by unknown gene.
- ATP + heptosyl-phospho-heptosyl-heptosyl-kdo2-lipidA => phospho-heptosyl-phospho-heptosyl-heptosyl-kdo2-lipidA + ADP in the cytosol_0. LPS heptose kinase II (LPS core synthesis), encoded by unknown gene.
- phospho-heptosyl-phospho-heptosyl-heptosyl-kdo2-lipidA + CMP-KDO => kdo-phospho-heptosyl-phospho-heptosyl-heptosyl-kdo2-lipidA + CMP in the cytosol_0. 3-deoxy-D-manno-octulosonic acid transferase III (LPS core biosynthesis), encoded by unknown gene.
- kdo-phospho-heptosyl-phospho-heptosyl-heptosyl-kdo2-lipidA + dTDP-rhamnose => inner core oligosaccharide lipid A + dTDP in the cytosol_0. rhamnosyltransferase I (LPS core biosynthesis), encoded by unknown gene.
- inner core oligosaccharide lipid A + UDP-glucose => glucosyl-inner core oligosaccharide lipid A + UDP in the cytosol_0. glucosyltransferase I (LPS core synthesis) (EC 2.4.1.-), encoded by smc01222 or smc01221 or smc01220.
- glucosyl-inner core oligosaccharide lipid A + UDP-glucose => UDP + galactosyl-glucosyl-inner core oligosaccharide lipid A in the cytosol_0. galactosyltransferase I (LPS core synthesis) (EC 2.4.1.-), encoded by unknown gene.
- UDP-glucose + galactosyl-glucosyl-inner core oligosaccharide lipid A => UDP + glucosyl-galactosyl-glucosyl-inner core oligosaccharide lipid A in the cytosol_0. glucosyltransferase II (LPS core synthesis) (EC 2.4.1.-), encoded by smc01222 or smc01221 or smc01220.
- UDP-glucose + glucosyl-galactosyl-glucosyl-inner core oligosaccharide lipid A => UDP + glucosyl-glucosyl-galactosyl-glucosyl-inner core oligosaccharide lipid A in the cytosol_0. glucosyltransferase III (LPS core synthesis) (EC 2.4.1.-), encoded by smc01222 or smc01221 or smc01220.
- ADP-L-glycero-D-manno-heptose + glucosyl-glucosyl-galactosyl-glucosyl-inner core oligosaccharide lipid A => core oligosaccharide lipid A + ADP in the cytosol_0. heptosyltransferase IV (LPS core synthesis) (EC 2.4.1.56), encoded by unknown gene.
- H+ <=> H_b in the extracellular_0. EX H, no gene assigned.
- Glycogen <=> Glycogen_b in the extracellular_0. EX Glycogen, no gene assigned.
- Mannan <=> Mannan_b in the extracellular_0. EX Mannan, no gene assigned.
- a-Methyl-D-Glucoside <=> methylglucoside in the extracellular_0. EX a-Methyl-DGlucoside, no gene assigned.
- Sec-Butylamine <=> Isobutylamine in the extracellular_0. EX Sec-Butylamine, no gene assigned.
- Ribitol + ATP <=> Adonitol 1-phosphate + ADP in the cytosol_0. ATP:adonitol 1-phosphotransferase (EC 2.7.1.27), encoded by smc01623.
- Adonitol 1-phosphate + NAD <=> L-xylulose 1-phosphate + NADH + H+ in the cytosol_0. Adonitol 1-phosphate dehydrogenase, encoded by smc01622.
- L-xylulose 1-phosphate <=> D-Ribulose 1-phosphate in the cytosol_0. L-xylulose 1-phosphate aldolase, encoded by smc01623.
- L-arabitol 1-phosphate + H2O <=> D-Ribulose 1-phosphate + ADP + H+ in the cytosol_0. Adonitol 1-phosphate dehydrogenase, encoded by smc01622.
- D-Ribulose 1-phosphate <=> Phosphate + D-Ribulose in the cytosol_0. D-ribulose 1-phosphate phosphatase, encoded by smc01617.
- L-Lyxitol + ATP <=> L-arabitol 1-phosphate + ADP in the cytosol_0. ATP:L-arabitol 1-phosphotransferase (EC 2.7.1.27), encoded by smc01623.
- (CH3)3N + NADPH + H+ + O2 <=> (CH3)3NO + NADP + H2O in the cytosol_0. N,N,N-trimethylamine,NADPH:oxygen oxidoreductase (EC 1.14.13.148), encoded by smc04149.
- D-Proline + ATP + H2O => D-Proline + H+ + Phosphate + ADP in the cytosol_0. D-proline ABC transport, encoded by smb20263 and smb20264 and smb20265 and smb20266.
- Phosphonoacetaldehyde + H2O + NAD <=> H+ + NADH + Fosfonet in the cytosol_0. phosphonoacetaldehyde dehydrogenase (EC 1.2.1.-), encoded by smb21539.
- ATP + Malonate + CoA => AMP + PPi + Malonyl-CoA in the cytosol_0. Malonyl-CoA synthetase (EC 6.2.1.-), encoded by sma0150.
- 17 H+ + Acetyl-CoA + 12 NADPH + 6 Malonyl-CoA => 12 NADP + 5 H2O + 6 CO2 + Myristic acid + 7 CoA in the cytosol_0. b-ketoacyl synthetase (n-C14:0) (EC 2.3.1.41), encoded by smc00327 or smc00574 or smc01785 or smc04273.
- 22 H+ + 8 Malonyl-CoA + Acetyl-CoA + 15 NADPH => octadecenoate + 15 NADP + 7 H2O + 8 CO2 + 9 CoA in the cytosol_0. b-ketoacyl synthetase (n-C18:1) (EC 2.3.1.41), encoded by smc00327 or smc00574 or smc01785 or smc04273.
- 1,3-Propanediamine + NADPH + O2 <=> NADP + H2O + N4-hydroxy-1-aminopropane in the cytosol_0. 1,3-diaminopropane monooxygenase (EC 1.14.13.59), encoded by sma2408.
- N4-hydroxy-1-aminopropane + Acetyl-CoA <=> CoA + N4-acetyl-N4-hydroxy-1-aminopropane in the cytosol_0. N4-hydroxy-1-aminopropane O-acetyltransferase (EC 2.3.1.102), encoded by sma2406.
- 2 UDP-N-acetylglucosamine <=> 2 UDP + di-GlcNac in the cytosol_0. N-acetylglucosaminyltransferase, disaccharide, encoded by sma0866.
- di-GlcNac + UDP-N-acetylglucosamine <=> UDP + tri-GlcNac in the cytosol_0. N-acetylglucosaminyltransferase, trisaccharide, encoded by sma0866.
- tri-GlcNac + UDP-N-acetylglucosamine <=> UDP + tetra-GlcNac in the cytosol_0. N-acetylglucosaminyltransferase, tetrasaccharide, encoded by sma0866.
- D-Chondrosamine + ATP => D-Galactosamine 6-phosphate + ADP in the cytosol_0. Galactosamine kinase, encoded by smb21217.
- ATP + Phycite <=> ADP + D-Erythritol 4-phosphate in the cytosol_0. ATP:erythritol 4-phosphotransferase (EC 2.7.1.27), encoded by smc01623.
- D-Erythritol 4-phosphate + NAD <=> D-Erythrulose + NADH + H+ in the cytosol_0. Erythritol 4-phosphate dehydrogenase, encoded by smc01620.
- D-Erythrulose + NAD <=> 3-keto-erythrose-4-phosphate + NADH + H+ in the cytosol_0. D-erythrulose-1-P dehydrogenase, encoded by smc01616.
- 3-keto-erythrose-4-phosphate + NAD <=> 3-keto-erythronate-4-phosphate + NADH + H+ in the cytosol_0. 3-keto-erythrose-4-phosphate dehydrogenase, encoded by unknown gene.
- H2O + O2 + Urate => CO2 + H2O2 + Allantoin in the cytosol_0. uricase (EC 1.7.3.3), encoded by smc04388 or smc01534.
- 100 ATP + 18.95 dATP + 31.05 dCTP + 31.05 dGTP + 18.95 TTP + 100 H2O => DNA + 100 ADP + 100 Phosphate + 100 PPi + 100 H+ in the cytosol_0. DNA synthesis, encoded by smc01231 and smc02782 and smc01567 and unknown genes and smc02802 and (smc03788 or sma0892 or smc01375) and (smc00024 or smc01910) and smc01233 and smc02069 and unknown gene and (smc03959 or smb20912) and smc02070 and smc01018 and smc01364 and (smc00617 or smc01167) and smc02905 and smc01461 and smc00415 and smc02496 and unknown gene and smc01878 and smc01761.
- 121.91 ATP + 21.91 UTP + 28.09 CTP + 28.09 GTP + 100 H2O => 100 ADP + 100 Phosphate + 100 PPi + 100 H+ + RNA in the cytosol_0. RNA transcription, encoded by smc02700 and smc01563 and smc01720 and unknown gene and smc01285 and unknown gene and smc03861 and smc00659 and smc01316 and unknown gene and smc02652 and smc01317 and smc02912.
- 319 L-Lysyl-tRNA + 1197 L-Alanyl-tRNA + 1015 L-Leucyl-tRNA + 393 L-Phenylalanyl-tRNA(Phe) + 730 L-Arginyl-tRNA + 289 Gln-tRNA(Gln) + 843 Glycyl-tRNA(Gly) + 213 L-Methionyl-tRNA + 755 L-Valyl-tRNA(Val) + 501 L-Prolyl-tRNA(Pro) + 228 L-Tyrosyl-tRNA(Tyr) + 529 L-Aspartyl-tRNA(Asp) + 582 L-Glutamyl-tRNA-Glu + 210 L-Histidyl-tRNA(His) + 513 L-Threonyl-tRNA(Thr) + 93 L-Cysteinyl-tRNA(Cys) + 546 L-Isoleucyl-tRNA(Ile) + 138 L-Tryptophanyl-tRNA(Trp) + 263 Asn-tRNA(Asn) + 578 L-Seryl-tRNA(Ser) + 30 N-Formylmethionyl-tRNA + 19930 H2O + 19930 GTP + 4.2 ATP => Protein + 319 tRNA(Lys) + 1197 tRNA(Ala) + 1015 tRNA(Leu) + 393 tRNA(Phe) + 730 tRNA(Arg) + 289 tRNA(Gln) + 843 tRNA(Gly) + 243 tRNA(Met) + 755 tRNA(Val) + 501 tRNA(Pro) + 228 tRNA(Tyr) + 529 tRNA(Asp) + 582 tRNA-Glu + 210 tRNA(His) + 513 tRNA(Thr) + 93 tRNA(Cys) + 546 tRNA(Ile) + 138 tRNA(Trp) + 263 tRNA(Asn) + 578 tRNA(Ser) + 19930 GDP + 19934.2 Phosphate + 4.2 ADP + 9964 H2O in the cytosol_0. protein synthesis reaction, encoded by smc00323 and smc00335 and smc00363 and smc00364 and smc01152 and smc04434 and smc00565 and smc00567 and smc00568 and smc01803 and smc01804 and smc01369 and smc01321 and smc01320 and smc01319 and smc01318 and smc01314 and smc01313 and smc01310 and smc01309 and smc01308 and smc01307 and smc01306 and smc01305 and smc01304 and smc01303 and smc01302 and smc01301 and smc01300 and smc01299 and smc01298 and smc01297 and smc01296 and smc01295 and smc01294 and smc01293 and smc01292 and smc01291 and smc01290 and smc01287 and smc01286 and smc01283 and smc02101 and smc00485 and smc04320 and smc02692 and smc00704 and smc03990 and smc04003 and smc03934 and smc03770 and smc03772 and smc03859 and smc03863 and smc03881 and (smc02676 or smc02675 or smc03222) and (smc02668 or smc02462 or smc03220) and (smc02669 or smc02535 or smc03221).
- alpha-D-Galactosyl-diphosphoundecaprenol + UDP-glucose <=> EPSI intermediate - 1 galactose 1 glucose + UDP in the cytosol_0. Glucosyltransferase, encoded by smb20957.
- EPSI intermediate - 1 galactose 1 glucose + UDP-glucose <=> EPSI intermediate - 1 galactose 2 glucose + UDP in the cytosol_0. Glucosyltransferase, encoded by smb20956.
- EPSI intermediate - 1 galactose 2 glucose + Acetyl-CoA <=> EPSI intermediate - 1 galactose 2 glucose 1 acetyl + CoA in the cytosol_0. Acetyltransferase, encoded by smb20943.
- EPSI intermediate - 1 galactose 2 glucose 1 acetyl + UDP-glucose <=> EPSI intermediate - 1 galactose 3 glucose 1 acetyl + UDP in the cytosol_0. Glucosyltransferase, encoded by smb20958.
- EPSI intermediate - 1 galactose 3 glucose 1 acetyl + UDP-glucose <=> EPSI intermediate - 1 galactose 4 glucose 1 acetyl + UDP in the cytosol_0. Glucosyltransferase, encoded by smb20959.
- EPSI intermediate - 1 galactose 4 glucose 1 acetyl + UDP-glucose <=> EPSI intermediate - 1 galactose 5 glucose 1 acetyl + UDP in the cytosol_0. Glucosyltransferase, encoded by smb20948.
- EPSI intermediate - 1 galactose 5 glucose 1 acetyl + UDP-glucose <=> EPSI intermediate - 1 galactose 6 glucose 1 acetyl + UDP in the cytosol_0. Glucosyltransferase, encoded by smb21690.
- EPSI intermediate - 1 galactose 6 glucose 1 acetyl + Succinyl-CoA <=> EPSI intermediate - 1 galactose 6 glucose 1 acetyl 1 succinyl + UDP in the cytosol_0. Succinyltransferase, encoded by smb20954.
- EPSI intermediate - 1 galactose 6 glucose 1 acetyl 1 succinyl + UDP-glucose <=> EPSI intermediate - 1 galactose 7 glucose 1 acetyl 1 succinyl + UDP in the cytosol_0. Glucosyltransferase, encoded by unknown gene.
- EPSI intermediate - 1 galactose 7 glucose 1 acetyl 1 succinyl + Phosphoenolpyruvate + H2O <=> EPSI intermediate - 1 galactose 7 glucose 1 acetyl 1 succinyl 1 pyruvate + Phosphate + H+ in the cytosol_0. Pyruvyltransferase, encoded by smb20949.
- Carboxybiotin-carboxyl-carrier protein + Acetyl-CoA => Holo-[carboxylase] + Malonyl-CoA in the cytosol_0. Acetyl-CoA:carbon-dioxide ligase (ADP-forming) (EC 6.4.1.2), encoded by smc02764 and smc00690.
- ATP + Holo-[carboxylase] + H2CO3 <=> H+ + Phosphate + Carboxybiotin-carboxyl-carrier protein + ADP in the cytosol_0. biotin-carboxyl-carrier-protein:carbon-dioxide ligase (ADP-forming) (EC 6.3.4.14), encoded by smc01345 and smc01344.
- FADH2 + Tiglyl-CoA => FAD + 2-Methylbutyryl-CoA in the cytosol_0. (S)-2-methylbutanoyl-CoA:acceptor 2,3-oxidoreductase (EC 1.3.99.12), encoded by smb20753.
- 2 2-Methylbutyryl-CoA + O2 => 2 H2O + 2 Tiglyl-CoA in the cytosol_0. (S)-2-methylbutanoyl-CoA:oxygen 2,3-oxidoreductase (EC 1.3.99.2), encoded by sma1400 or smc01639 or sma2091.